# Biosynthesis of amino acids - Helicobacter pylori F32
KEGG pathway heq01230
Organism: Helicobacter pylori F32 (Prokaryotes > Bacteria > Campylobacterota > Helicobacter)
Derived from the reference map by orthology, which does not show that the pathway is active here.
Class: Pathway map

Shikimate pathway, phosphoenolpyruvate + erythrose-4P => chorismate (module M00022, complete in this genome)
Step 1: Phosphoenolpyruvate + D-Erythrose 4-phosphate => 2-Dehydro-3-deoxy-D-arabino-heptonate 7-phosphate. Phosphoenolpyruvate + D-Erythrose 4-phosphate + H2O <=> 2-Dehydro-3-deoxy-D-arabino-heptonate 7-phosphate + Orthophosphate (R01826, EC 2.5.1.54). Catalysed by 3-deoxy-7-phosphoheptulonate synthase: aroF (HPF32_0142).
Step 2: 2-Dehydro-3-deoxy-D-arabino-heptonate 7-phosphate => 3-Dehydroquinate. 2-Dehydro-3-deoxy-D-arabino-heptonate 7-phosphate <=> 3-Dehydroquinate + Orthophosphate (R03083, EC 4.2.3.4). Catalysed by 3-dehydroquinate synthase: aroB (HPF32_0292).
Step 3: 3-Dehydroquinate => 3-Dehydroshikimate. 3-Dehydroquinate <=> 3-Dehydroshikimate + H2O (R03084, EC 4.2.1.10). Catalysed by 3-dehydroquinate dehydratase II: aroD (HPF32_0899).
Step 4: 3-Dehydroshikimate => Shikimate. Shikimate + NADP+ <=> 3-Dehydroshikimate + NADPH + H+ (R02413, EC 1.1.1.25). Catalysed by shikimate dehydrogenase: aroE (HPF32_1179).
Step 5: Shikimate => Shikimate 3-phosphate. ATP + Shikimate <=> ADP + Shikimate 3-phosphate (R02412, EC 2.7.1.71). Catalysed by shikimate kinase: aroK (HPF32_0166).
Step 6: Shikimate 3-phosphate => 5-O-(1-Carboxyvinyl)-3-phosphoshikimate. Phosphoenolpyruvate + Shikimate 3-phosphate <=> Orthophosphate + 5-O-(1-Carboxyvinyl)-3-phosphoshikimate (R03460, EC 2.5.1.19). Catalysed by 3-phosphoshikimate 1-carboxyvinyltransferase: aroA (HPF32_0351).
Step 7: 5-O-(1-Carboxyvinyl)-3-phosphoshikimate => Chorismate. 5-O-(1-Carboxyvinyl)-3-phosphoshikimate <=> Chorismate + Orthophosphate (R01714, EC 4.2.3.5). Catalysed by chorismate synthase: aroC (HPF32_0656).

Tryptophan biosynthesis, chorismate => tryptophan (module M00023, complete in this genome)
Step 1: Chorismate => Anthranilate. Chorismate + Ammonia <=> Anthranilate + Pyruvate + H2O (R00985, EC 4.1.3.27). Catalysed by anthranilate synthase component I: trpE (HPF32_1211); anthranilate synthase component II: trpG (HPF32_1210). Alternatively: Chorismate + L-Glutamine <=> Anthranilate + Pyruvate + L-Glutamate (R00986, EC 4.1.3.27). Catalysed by anthranilate synthase component I: trpE; anthranilate synthase component II: trpG.
Step 2: Anthranilate => N-(5-Phospho-D-ribosyl)anthranilate. N-(5-Phospho-D-ribosyl)anthranilate + Diphosphate <=> Anthranilate + 5-Phospho-alpha-D-ribose 1-diphosphate (R01073, EC 2.4.2.18). Catalysed by anthranilate phosphoribosyltransferase: trpD (HPF32_1209).
Step 3: N-(5-Phospho-D-ribosyl)anthranilate <=> 1-(2-Carboxyphenylamino)-1-deoxy-D-ribulose 5-phosphate (R03509, EC 5.3.1.24). Catalysed by indole-3-glycerol phosphate synthase / phosphoribosylanthranilate isomerase: trpC (HPF32_1208).
Step 4: 1-(2-Carboxyphenylamino)-1-deoxy-D-ribulose 5-phosphate => Indoleglycerol phosphate. 1-(2-Carboxyphenylamino)-1-deoxy-D-ribulose 5-phosphate <=> Indoleglycerol phosphate + CO2 + H2O (R03508, EC 4.1.1.48). Catalysed by indole-3-glycerol phosphate synthase: HPF32_0285; indole-3-glycerol phosphate synthase / phosphoribosylanthranilate isomerase: trpC.
Step 5: Indoleglycerol phosphate => L-Tryptophan. L-Serine + Indoleglycerol phosphate <=> L-Tryptophan + D-Glyceraldehyde 3-phosphate + H2O (R02722, EC 4.2.1.20). Catalysed by tryptophan synthase alpha chain: trpA (HPF32_1206); tryptophan synthase beta chain: trpB (HPF32_1207).

Threonine biosynthesis, aspartate => homoserine => threonine (module M00018, complete in this genome)
Step 1: L-Aspartate => 4-Phospho-L-aspartate. ATP + L-Aspartate <=> ADP + 4-Phospho-L-aspartate (R00480, EC 2.7.2.4). Catalysed by aspartate kinase: lysC (HPF32_1158).
Step 2: 4-Phospho-L-aspartate => L-Aspartate 4-semialdehyde. L-Aspartate 4-semialdehyde + Orthophosphate + NADP+ <=> 4-Phospho-L-aspartate + NADPH + H+ (R02291, EC 1.2.1.11). Catalysed by aspartate-semialdehyde dehydrogenase: asd (HPF32_1122).
Step 3: L-Aspartate 4-semialdehyde => L-Homoserine. L-Homoserine + NAD+ <=> L-Aspartate 4-semialdehyde + NADH + H+ (R01773, EC 1.1.1.3). Catalysed by homoserine dehydrogenase: hom (HPF32_0790). Alternatively: L-Homoserine + NADP+ <=> L-Aspartate 4-semialdehyde + NADPH + H+ (R01775, EC 1.1.1.3). Catalysed by homoserine dehydrogenase: hom.
Step 4: L-Homoserine => O-Phospho-L-homoserine. ATP + L-Homoserine <=> ADP + O-Phospho-L-homoserine (R01771, EC 2.7.1.39). Catalysed by homoserine kinase: thrB (HPF32_0911).
Step 5: O-Phospho-L-homoserine => L-Threonine. O-Phospho-L-homoserine + H2O <=> L-Threonine + Orthophosphate (R01466, EC 4.2.3.1). Catalysed by threonine synthase: thrC (HPF32_0110).

Pentose phosphate pathway, non-oxidative phase, fructose-6P => ribose-5P (module M00007, complete in this genome)
Step 1: D-Fructose 6-phosphate + D-Glyceraldehyde 3-phosphate <=> D-Erythrose 4-phosphate + D-Xylulose 5-phosphate (R01067, EC 2.2.1.1). Catalysed by transketolase: tktA (HPF32_0947).
Step 2: D-Erythrose 4-phosphate + D-Fructose 6-phosphate <=> Sedoheptulose 7-phosphate + D-Glyceraldehyde 3-phosphate. Sedoheptulose 7-phosphate + D-Glyceraldehyde 3-phosphate <=> D-Erythrose 4-phosphate + D-Fructose 6-phosphate (R08575, EC 2.2.1.2). Catalysed by transaldolase: tal (HPF32_1382).
Step 3: Sedoheptulose 7-phosphate + D-Glyceraldehyde 3-phosphate <=> D-Ribose 5-phosphate + D-Xylulose 5-phosphate (R01641, EC 2.2.1.1). Catalysed by transketolase: tktA.
Step 4: D-Xylulose 5-phosphate <=> D-Ribulose 5-phosphate. D-Ribulose 5-phosphate <=> D-Xylulose 5-phosphate (R01529, EC 5.1.3.1). Catalysed by ribulose-phosphate 3-epimerase: rpe (HPF32_1437).
Step 5: D-Ribulose 5-phosphate <=> D-Ribose 5-phosphate. D-Ribose 5-phosphate <=> D-Ribulose 5-phosphate (R01056, EC 5.3.1.6). Catalysed by ribose 5-phosphate isomerase B: rpiB (HPF32_0549).

Citrate cycle, first carbon oxidation, oxaloacetate => 2-oxoglutarate (module M00010, complete in this genome)
Step 1: Oxaloacetate + Acetyl-CoA => Citrate. Citrate + CoA <=> Acetyl-CoA + H2O + Oxaloacetate (R00351, EC 2.3.3.1). Catalysed by citrate synthase: gltA (HPF32_1289).
Step 2: Citrate => Isocitrate. Citrate <=> cis-Aconitate + H2O (R01325, EC 4.2.1.3). Catalysed by aconitate hydratase 2 / 2-methylisocitrate dehydratase: acnB (HPF32_0748). Then: Isocitrate <=> cis-Aconitate + H2O (R01900, EC 4.2.1.3). Catalysed by aconitate hydratase 2 / 2-methylisocitrate dehydratase: acnB. Alternatively: Citrate <=> Isocitrate (R01324, EC 4.2.1.3). Catalysed by aconitate hydratase 2 / 2-methylisocitrate dehydratase: acnB.
Step 3: Isocitrate => 2-Oxoglutarate. Isocitrate + NADP+ <=> Oxalosuccinate + NADPH + H+ (R01899, EC 1.1.1.42). Catalysed by isocitrate dehydrogenase: icd (HPF32_1288). Then: Oxalosuccinate <=> 2-Oxoglutarate + CO2 (R00268, EC 1.1.1.42). Catalysed by isocitrate dehydrogenase: icd. Alternatively: Isocitrate + NADP+ <=> 2-Oxoglutarate + CO2 + NADPH + H+ (R00267, EC 1.1.1.42). Catalysed by isocitrate dehydrogenase: icd.

Cysteine biosynthesis, serine => cysteine (module M00021, complete in this genome)
Step 1: L-Serine => O-Acetyl-L-serine. L-Serine + Acetyl-CoA <=> O-Acetyl-L-serine + CoA (R00586, EC 2.3.1.30). Catalysed by serine O-acetyltransferase: cysE (HPF32_1142).
Step 2: O-Acetyl-L-serine + Hydrogen sulfide => L-Cysteine. O-Acetyl-L-serine + Hydrogen sulfide <=> L-Cysteine + Acetate (R00897, EC 2.5.1.47). Catalysed by cysteine synthase: cysK (HPF32_0119).

Lysine biosynthesis, succinyl-DAP pathway, aspartate => lysine (module M00016, partly present)
Step 1: L-Aspartate => 4-Phospho-L-aspartate. Reaction R00480 (lysC), as in step 1 of module M00018.
Step 2: 4-Phospho-L-aspartate => L-Aspartate 4-semialdehyde. Reaction R02291 (asd), as in step 2 of module M00018.
Step 3: L-Aspartate 4-semialdehyde => (2S,4S)-4-Hydroxy-2,3,4,5-tetrahydrodipicolinate. L-Aspartate 4-semialdehyde + Pyruvate <=> (2S,4S)-4-Hydroxy-2,3,4,5-tetrahydrodipicolinate + H2O (R10147, EC 4.3.3.7). Catalysed by 4-hydroxy-tetrahydrodipicolinate synthase: dapA (HPF32_0875).
Step 4: (2S,4S)-4-Hydroxy-2,3,4,5-tetrahydrodipicolinate => 2,3,4,5-Tetrahydrodipicolinate. 2,3,4,5-Tetrahydrodipicolinate + NAD+ + H2O <=> (2S,4S)-4-Hydroxy-2,3,4,5-tetrahydrodipicolinate + NADH + H+ (R04198, EC 1.17.1.8). Catalysed by 4-hydroxy-tetrahydrodipicolinate reductase: dapB (HPF32_0490). Alternatively: 2,3,4,5-Tetrahydrodipicolinate + NADP+ + H2O <=> (2S,4S)-4-Hydroxy-2,3,4,5-tetrahydrodipicolinate + NADPH + H+ (R04199, EC 1.17.1.8). Catalysed by 4-hydroxy-tetrahydrodipicolinate reductase: dapB.
Step 5: 2,3,4,5-Tetrahydrodipicolinate => N-Succinyl-2-L-amino-6-oxoheptanedioate. Succinyl-CoA + 2,3,4,5-Tetrahydrodipicolinate + H2O <=> CoA + N-Succinyl-2-L-amino-6-oxoheptanedioate (R04365, EC 2.3.1.117). Catalysed by 2,3,4,5-tetrahydropyridine-2,6-dicarboxylate N-succinyltransferase: dapD (HPF32_0604).
Step 6: N-Succinyl-2-L-amino-6-oxoheptanedioate => N-Succinyl-LL-2,6-diaminoheptanedioate. Reaction R04475. No gene is listed for this step.
Step 7: N-Succinyl-LL-2,6-diaminoheptanedioate => LL-2,6-Diaminoheptanedioate. N-Succinyl-LL-2,6-diaminoheptanedioate + H2O <=> Succinate + LL-2,6-Diaminoheptanedioate (R02734, EC 3.5.1.18). Catalysed by succinyl-diaminopimelate desuccinylase: dapE (HPF32_0221).
Step 8: LL-2,6-Diaminoheptanedioate <=> meso-2,6-Diaminoheptanedioate (R02735, EC 5.1.1.7). Catalysed by diaminopimelate epimerase: dapF (HPF32_0541).
Step 9: meso-2,6-Diaminoheptanedioate => L-Lysine. meso-2,6-Diaminoheptanedioate <=> L-Lysine + CO2 (R00451, EC 4.1.1.20). Catalysed by diaminopimelate decarboxylase: lysA (HPF32_0300).

Valine/isoleucine biosynthesis, pyruvate => valine / 2-oxobutanoate => isoleucine (module M00019, partly present)
Step 1: Pyruvate => (S)-2-Acetolactate. Reaction R00226. No gene is listed for this step.
Step 2: (S)-2-Acetolactate <=> 3-Hydroxy-3-methyl-2-oxobutanoic acid (R05071, EC 1.1.1.86). Catalysed by ketol-acid reductoisomerase: ilvC (HPF32_0974).
Step 3: 3-Hydroxy-3-methyl-2-oxobutanoic acid => (R)-2,3-Dihydroxy-3-methylbutanoate. (R)-2,3-Dihydroxy-3-methylbutanoate + NADP+ <=> 3-Hydroxy-3-methyl-2-oxobutanoic acid + NADPH + H+ (R04440, EC 1.1.1.86). Catalysed by ketol-acid reductoisomerase: ilvC.
Alternative to steps 2-3: (S)-2-Acetolactate => (R)-2,3-Dihydroxy-3-methylbutanoate. (R)-2,3-Dihydroxy-3-methylbutanoate + NADP+ <=> (S)-2-Acetolactate + NADPH + H+ (R04439, EC 1.1.1.86). Catalysed by ketol-acid reductoisomerase: ilvC.
Step 4: (R)-2,3-Dihydroxy-3-methylbutanoate => 3-Methyl-2-oxobutanoic acid. Reaction R04441. No gene is listed for this step.
Step 5: 3-Methyl-2-oxobutanoic acid <=> L-Valine. L-Valine + 2-Oxoglutarate <=> 3-Methyl-2-oxobutanoic acid + L-Glutamate (R01214, EC 2.6.1.42). Catalysed by branched-chain amino acid aminotransferase: ilvE (HPF32_1355).
Step 6: New starting compound: 2-Oxobutanoate => (S)-2-Aceto-2-hydroxybutanoate. Reaction R08648. No gene is listed for this step.
Step 7: (S)-2-Aceto-2-hydroxybutanoate <=> (R)-3-Hydroxy-3-methyl-2-oxopentanoate (R05069, EC 1.1.1.86). Catalysed by ketol-acid reductoisomerase: ilvC.
Step 8: (R)-3-Hydroxy-3-methyl-2-oxopentanoate => (R)-2,3-Dihydroxy-3-methylpentanoate. (R)-2,3-Dihydroxy-3-methylpentanoate + NADP+ <=> (R)-3-Hydroxy-3-methyl-2-oxopentanoate + NADPH + H+ (R05068, EC 1.1.1.86). Catalysed by ketol-acid reductoisomerase: ilvC.
Step 9: (R)-2,3-Dihydroxy-3-methylpentanoate => (S)-3-Methyl-2-oxopentanoic acid. Reaction R05070. No gene is listed for this step.
Step 10: (S)-3-Methyl-2-oxopentanoic acid <=> L-Isoleucine. L-Isoleucine + 2-Oxoglutarate <=> (S)-3-Methyl-2-oxopentanoic acid + L-Glutamate (R02199, EC 2.6.1.42). Catalysed by branched-chain amino acid aminotransferase: ilvE.

Glycolysis, core module involving three-carbon compounds (module M00002, partly present)
Step 1: Glycerone phosphate <=> D-Glyceraldehyde 3-phosphate. D-Glyceraldehyde 3-phosphate <=> Glycerone phosphate (R01015, EC 5.3.1.1). Catalysed by triosephosphate isomerase (TIM): tpiA (HPF32_0202).
Step 2: D-Glyceraldehyde 3-phosphate <=> 3-Phospho-D-glyceroyl phosphate. D-Glyceraldehyde 3-phosphate + Orthophosphate + NAD+ <=> 3-Phospho-D-glyceroyl phosphate + NADH + H+ (R01061, EC 1.2.1.12). Catalysed by glyceraldehyde 3-phosphate dehydrogenase (phosphorylating): gap_2 (HPF32_0055), gap_1 (HPF32_0435).
Step 3: 3-Phospho-D-glyceroyl phosphate <=> 3-Phospho-D-glycerate. ATP + 3-Phospho-D-glycerate <=> ADP + 3-Phospho-D-glyceroyl phosphate (R01512, EC 2.7.2.3). Catalysed by phosphoglycerate kinase: pgk (HPF32_0056).
Step 4: 3-Phospho-D-glycerate <=> 2-Phospho-D-glycerate. 2-Phospho-D-glycerate <=> 3-Phospho-D-glycerate (R01518, EC 5.4.2.12). Catalysed by 2,3-bisphosphoglycerate-independent phosphoglycerate mutase: pgm (HPF32_0387).
Step 5: 2-Phospho-D-glycerate <=> Phosphoenolpyruvate. 2-Phospho-D-glycerate <=> Phosphoenolpyruvate + H2O (R00658, EC 4.2.1.11). Catalysed by enolase 1/2/3: eno (HPF32_0163).
Step 6: Phosphoenolpyruvate => Pyruvate. Reaction R00200. No gene is listed for this step.

Tyrosine biosynthesis, chorismate => HPP => tyrosine (module M00025, partly present)
Step 1: Chorismate <=> Prephenate (R01715, EC 5.4.99.5). Catalysed by chorismate mutase: pheA (HPF32_0301).
Step 2: Prephenate => 3-(4-Hydroxyphenyl)pyruvate. Prephenate + NAD+ <=> 3-(4-Hydroxyphenyl)pyruvate + CO2 + NADH + H+ (R01728, EC 1.3.1.12). Catalysed by prephenate dehydrogenase: tyrA (HPF32_0023).
Step 3: 3-(4-Hydroxyphenyl)pyruvate => L-Tyrosine. L-Tyrosine + 2-Oxoglutarate <=> 3-(4-Hydroxyphenyl)pyruvate + L-Glutamate (R00734, EC 2.6.1.1). Catalysed by aspartate aminotransferase: aspB (HPF32_0648).

Serine biosynthesis, glycerate-3P => serine (module M00020, partly present)
Step 1: 3-Phospho-D-glycerate <=> 3-Phosphonooxypyruvate. 3-Phospho-D-glycerate + NAD+ <=> 3-Phosphonooxypyruvate + NADH + H+ (R01513, EC 1.1.1.95). Catalysed by D-3-phosphoglycerate dehydrogenase / 2-oxoglutarate reductase: serA (HPF32_0347).
Step 2: 3-Phosphonooxypyruvate <=> O-Phospho-L-serine. Reaction R04173. No gene is listed for this step.
Step 3: O-Phospho-L-serine => L-Serine. O-Phospho-L-serine + H2O <=> L-Serine + Orthophosphate (R00582, EC 3.1.3.3). Catalysed by phosphoserine phosphatase: serB (HPF32_0667).

Further reactions
L-Cystathionine => L-Homocysteine. L-Cystathionine + H2O <=> L-Homocysteine + Ammonia + Pyruvate (R01286, EC 4.4.1.13). Catalysed by cysteine-S-conjugate beta-lyase: metB (HPF32_0118).
L-Methionine => S-Adenosyl-L-methionine. Orthophosphate + Diphosphate + S-Adenosyl-L-methionine <=> ATP + L-Methionine + H2O (R00177, EC 2.5.1.6). Catalysed by S-adenosylmethionine synthetase: metK (HPF32_0205).
S-Ribosyl-L-homocysteine => L-Homocysteine. S-Ribosyl-L-homocysteine <=> (S)-4,5-Dihydroxypentane-2,3-dione + L-Homocysteine (R01291, EC 4.4.1.21). Catalysed by S-ribosylhomocysteine lyase: luxS (HPF32_0117).
L-Arginine => L-Ornithine + Urea. L-Arginine + H2O <=> L-Ornithine + Urea (R00551, EC 3.5.3.1). Catalysed by arginase: rocF (HPF32_1424).
D-Fructose 1,6-bisphosphate <=> D-Glyceraldehyde 3-phosphate. D-Fructose 1,6-bisphosphate <=> Glycerone phosphate + D-Glyceraldehyde 3-phosphate (R01068, EC 4.1.2.13). Catalysed by fructose-bisphosphate aldolase, class II: fba (HPF32_0184).
(S)-1-Pyrroline-5-carboxylate => L-Proline. L-Proline + NADP+ <=> (S)-1-Pyrroline-5-carboxylate + NADPH + H+ (R01251, EC 1.5.1.2). Catalysed by pyrroline-5-carboxylate reductase: proC (HPF32_1093).
Phenylpyruvate => L-Phenylalanine. L-Phenylalanine + 2-Oxoglutarate <=> Phenylpyruvate + L-Glutamate (R00694, EC 2.6.1.1). Catalysed by aspartate aminotransferase: aspB.
D-Ribose 5-phosphate => 5-Phospho-alpha-D-ribose 1-diphosphate. ATP + D-Ribose 5-phosphate <=> AMP + 5-Phospho-alpha-D-ribose 1-diphosphate (R01049, EC 2.7.6.1). Catalysed by ribose-phosphate pyrophosphokinase: prsA (HPF32_0708).
L-Aspartate <=> Oxaloacetate. L-Aspartate + 2-Oxoglutarate <=> Oxaloacetate + L-Glutamate (R00355, EC 2.6.1.1). Catalysed by aspartate aminotransferase: aspB.
L-Glutamate => L-Glutamine. ATP + L-Glutamate + Ammonia <=> ADP + Orthophosphate + L-Glutamine (R00253, EC 6.3.1.2). Catalysed by glutamine synthetase: glnA (HPF32_0492).
Glycine <=> L-Serine. 5,10-Methylenetetrahydrofolate + Glycine + H2O <=> Tetrahydrofolate + L-Serine (R00945, EC 2.1.2.1). Catalysed by glycine hydroxymethyltransferase: glyA (HPF32_0193).
L-Serine => Pyruvate. L-Serine <=> Pyruvate + Ammonia (R00220, EC 4.3.1.17). Catalysed by L-serine dehydratase: sdaA (HPF32_0140).
(S)-1-Pyrroline-5-carboxylate => L-Proline. L-Proline + NAD+ <=> (S)-1-Pyrroline-5-carboxylate + NADH + H+ (R01248, EC 1.5.1.2). Catalysed by pyrroline-5-carboxylate reductase: proC.
O-Phospho-L-serine => L-Cysteine. O-Phospho-L-serine + Hydrogen sulfide <=> L-Cysteine + Orthophosphate (R07274, EC 2.5.1.47). Catalysed by cysteine synthase: cysK.
L-Leucine <=> 4-Methyl-2-oxopentanoate. L-Leucine + 2-Oxoglutarate <=> 4-Methyl-2-oxopentanoate + L-Glutamate (R01090, EC 2.6.1.42). Catalysed by branched-chain amino acid aminotransferase: ilvE.

Modules complete in this genome
Cysteine biosynthesis, serine => cysteine (M00021)
Shikimate pathway, phosphoenolpyruvate + erythrose-4P => chorismate (M00022)
Tryptophan biosynthesis, chorismate => tryptophan (M00023)
Citrate cycle, first carbon oxidation, oxaloacetate => 2-oxoglutarate (M00010)
PRPP biosynthesis, ribose-5P => PRPP (M00005)
Pentose phosphate pathway, non-oxidative phase, fructose-6P => ribose-5P (M00007)
Threonine biosynthesis, aspartate => homoserine => threonine (M00018)
